One subsystem of AGORA2 Salmonella enterica subsp enterica serovar Enteritidis str 561362 9 7, a genome-scale metabolic model of Salmonella enterica subsp enterica serovar Enteritidis str 561362 9 7, version 2.01: 11 reactions and 21 genes.

1. 3-deoxy-D-arabino-heptulosonate 7-phosphate synthetase, EC 4.1.2.15
   D-Erythrose 4-phosphate + Water + Phosphoenolpyruvate -> 2-Dehydro-3-deoxy-D-arabino-heptonate 7-phosphate + hydrogenphosphate  (cytosol)
   Genes: unknown genes and (SEEE6297_RS39800 or SEEE6297_RS35175 or SEEE6297_RS29645)

2. 3-dehydroquinate synthase, EC 4.2.3.4
   2-Dehydro-3-deoxy-D-arabino-heptonate 7-phosphate -> 3-Dehydroquinate + hydrogenphosphate  (cytosol)
   Genes: SEEE6297_RS43245

3. 3-dehydroquinate dehydratase, irreversible, EC 4.2.1.10
   3-Dehydroquinate -> 3-Dehydroshikimate + Water  (cytosol)
   Genes: SEEE6297_RS39750

4. shikimate dehydrogenase, EC 1.1.1.25
   3-Dehydroshikimate + proton + Nicotinamide adenine dinucleotide phosphate - reduced <-> Nicotinamide adenine dinucleotide phosphate + Shikimate  (cytosol)
   Genes: SEEE6297_RS46325 or SEEE6297_RS39745 or SEEE6297_RS43660

5. shikimate kinase, EC 2.7.1.71
   ATP + Shikimate -> ADP + proton + Shikimate 5-phosphate  (cytosol)
   Genes: 984232.3.2576_3.peg or 984232.3.4092_1.peg

6. 3-phosphoshikimate 1-carboxyvinyltransferase, EC 2.5.1.19
   Phosphoenolpyruvate + Shikimate 5-phosphate <-> 5-O-(1-Carboxyvinyl)-3-phosphoshikimate + hydrogenphosphate  (cytosol)
   Genes: 984232.3.1954_6.peg

7. chorismate synthase, EC 4.2.3.5
   5-O-(1-Carboxyvinyl)-3-phosphoshikimate -> chorismate + hydrogenphosphate  (cytosol)
   Genes: 984232.3.2093.peg

8. chorismate mutase, EC 5.4.99.5
   chorismate -> Prephenate  (cytosol)
   Genes: 984232.3.1103_10_23.peg or 984232.3.1105_10_13.peg

9. L-arogenate:2-oxoglutarate aminotransferase, EC 2.6.1.57
   L-Arogenate + Oxaloacetate <-> L-aspartate + Prephenate  (cytosol)
   Genes: 984232.3.1918_21.peg or 984232.3.1974_21.peg or 984232.3.2161_21.peg or 984232.3.3035_20.peg or 984232.3.3494_16.peg or 984232.3.4278_21.peg or 984232.3.814_21.peg

10. prephenate dehydratase, EC 4.2.1.51
   proton + Prephenate -> Carbon dioxide + Water + keto-phenylpyruvate  (cytosol)
   Genes: 984232.3.1105_10_13.peg

11. Phenylalanine Transaminase, EC 2.6.1.1, 2.6.1.42, 2.6.1.5, 2.6.1.57, 2.6.1.58, 2.6.1.9
   2-Oxoglutarate + L-phenylalanine <-> L-glutamate + keto-phenylpyruvate  (cytosol)
   Genes: 984232.3.1918_21.peg or 984232.3.1974_21.peg or 984232.3.2161_21.peg or 984232.3.3035_20.peg or 984232.3.3494_16.peg or 984232.3.4278_21.peg or 984232.3.814_21.peg

Subsystem: Phenylalanine metabolism